One subsystem of LF82 (PaulineGHG/aucomana), a genome-scale metabolic model of an organism or community that the file does not name: 6 reactions and 12 genes.

1. enolase
   2-phospho-D-glycerate ⇌ H2O + phosphoenolpyruvate  (cytosol)
   Genes: (LF82_2028) or (LF82_0562) or (LF82_2027)

2. Pyruvate kinase II
   H+ + ADP + phosphoenolpyruvate → pyruvate + ATP  (cytosol)
   Genes: (LF82_1789) or (LF82_1790)

3. phosphoglycerate mutase gpmB
   2-phospho-D-glycerate ⇌ 3-phospho-D-glycerate  (cytosol)
   Genes: (LF82_0917) or (LF82_0916) or (LF82_3719)

4. Phosphoglycerate kinase
   3-phospho-D-glycerate + ATP ⇌ 3-phospho-D-glyceroyl phosphate + ADP  (cytosol)
   Genes: LF82_1630

5. glyceraldehyde-3-phosphate dehydrogenase c
   D-glyceraldehyde 3-phosphate + phosphate + NAD+ ⇌ H+ + 3-phospho-D-glyceroyl phosphate + NADH  (cytosol)
   Genes: (LF82_0802) or (LF82_0801)

6. Triosephosphate isomerase
   D-glyceraldehyde 3-phosphate ⇌ glycerone phosphate  (cytosol)
   Genes: LF82_2292

Subsystem: glycerol degradation to butanol